Accumulibacter_sp__SK-11_SEED_model (sandialabs/RetSynth): Lipopolysaccharide biosynthesis
Organism: an organism or community that the file does not name
18 reactions and 11 genes.
The model file names no subsystems; reactions are grouped by the subsystem or pathway that their identifiers have in BiGG, VMH, KEGG or MetaCyc, so a group may be only a fragment of its pathway.

reaction | equation | compartment | EC | gene rule | PMID
rxn06729_c0: 3 Hydroxytetradecanoly acyl carrier protein UDP N acetyl | HMA + UDP-N-acetylglucosamine → ACP + UDP-3-O-(beta-hydroxymyristoyl)-N-acetylglucosamine | cytosol_0 | 2.3.1.129 | kb|g.215461.CDS.1684 | -
rxn03146_c0: UDP-3-O-acetylglucosamine deacetylase | H2O + UDP-3-O-(beta-hydroxymyristoyl)-N-acetylglucosamine ⇌ UDP-3-O-(beta-hydroxymyristoyl)-D-glucosamine + Acetate | cytosol_0 | 3.5.1.- | kb|g.215461.CDS.342 | -
rxn06723_c0: UDP-3-O-(3-hydroxymyristoyl)glucosamine acyltransferase | HMA + UDP-3-O-(beta-hydroxymyristoyl)-D-glucosamine → ACP + H+ + UDP-2,3-bis(3-hydroxytetradecanoyl)glucosamine | cytosol_0 | 2.3.1.- | kb|g.215461.CDS.1426 | -
rxn03159_c0: UDP-2,3-bis(3-hydroxytetradecanoyl)-beta-D-glucosamine:2,3-bis-(3- | Lipid X + UDP-2,3-bis(3-hydroxytetradecanoyl)glucosamine ⇌ UDP + Lipid A disaccharide | cytosol_0 | 2.4.1.182 | kb|g.215461.CDS.1423 | -
rxn03181_c0: ATP:2,3,2',3'-tetrakis(3-hydroxytetradecanoyl)-D-glucosaminyl-beta- | ATP + Lipid A disaccharide ⇌ Lipid IV(A) + ADP | cytosol_0 | 2.7.1.130 | kb|g.215461.CDS.389 | -
rxn03182_c0: 3-deoxy-D-manno-octulosonic acid transferase | Lipid IV(A) + CMP-KDO → KDO-lipid IV(A) + CMP | cytosol_0 | 2.-.-.- | unknown gene | -
rxn03439_c0: 3-deoxy-D-manno-octulosonic acid transferase | KDO-lipid IV(A) + CMP-KDO → kdo2-lipid iva + CMP | cytosol_0 | 2.-.-.- | unknown gene | -
rxn06865_c0: Endotoxin Synthesis (lauroyl transferase) | Dodecanoyl-ACP + kdo2-lipid iva → ACP + Lauroyl-KDO2-lipid IV(A) | cytosol_0 | 2.3.1.- | kb|g.215461.CDS.176 or kb|g.215461.CDS.3236 | -
rxn06848_c0: Endotoxin Synthesis (myristoyl transferase) | Lauroyl-KDO2-lipid IV(A) + Myristoyl-ACP → kdo2-lipid a + ACP | cytosol_0 | 2.3.1.- | unknown gene | -
rxn03130_c0: UDP-2,3-bis(3-hydroxytetradecanoyl)glucosamine diphosphatase | H2O + UDP-2,3-bis(3-hydroxytetradecanoyl)glucosamine → UMP + Lipid X | cytosol_0 | 3.6.1.- | unknown gene | -
rxn02331_c0: 2-Dehydro-3-deoxy-D-octonate-8-phosphate | H2O + Phosphoenolpyruvate + D-Arabinose5-phosphate → H+ + Phosphate + 3-Deoxy-D-manno-octulosonate8-phosphate | cytosol_0 | 2.5.1.55 | kb|g.215461.CDS.1264 | -
rxn02404_c0: 3-Deoxy-D-manno-octulosonate-8-phosphate 8-phosphohydrolase | H2O + 3-Deoxy-D-manno-octulosonate8-phosphate → H+ + Phosphate + KDO | cytosol_0 | 3.1.3.45 | kb|g.215461.CDS.3154 | -
rxn02405_c0: CTP:3-deoxy-D-manno-octulosonate cytidylyltransferase | KDO + CTP → PPi + CMP-KDO | cytosol_0 | 2.7.7.38 | kb|g.215461.CDS.142 | -
rxn03917_c0: sedoheptulose 7-phosphate isomerase | Sedoheptulose7-phosphate ⇌ D-Glycero-D-manno-heptose7-phosphate | cytosol_0 | 5.-.-.- | kb|g.215461.CDS.3676 | -
rxn03918_c0: D-glycero-D-manno-heptose 7-phosphate kinase | ATP + D-Glycero-D-manno-heptose7-phosphate → D-Glycero-D-manno-heptose1-7-bisphosphate + ADP | cytosol_0 | 2.7.-.- | unknown gene | -
rxn03919_c0: D-glycero-D-manno-heptose 1,7-bisphosphate phosphatase | H2O + D-Glycero-D-manno-heptose1-7-bisphosphate → H+ + Phosphate + D-Glycero-D-manno-heptose1-phosphate | cytosol_0 | 3.1.-.- | unknown gene | -
rxn03916_c0: D-glycero-D-manno-hepose 1-phosphate adenyltransferase | ATP + D-Glycero-D-manno-heptose1-phosphate → ADP-D-glycero-D-manno-heptose + PPi | cytosol_0 | 2.7.-.- | unknown gene | -
rxn03511_c0: ADP-D-glycero-D-manno-heptose 6-epimerase | ADP-D-glycero-D-manno-heptose → ADP-L-glycero-D-manno-heptose | cytosol_0 | 5.1.3.20 | unknown gene | -

Genes: kb|g.215461.CDS.1684, kb|g.215461.CDS.1264, kb|g.215461.CDS.3154, kb|g.215461.CDS.1423, kb|g.215461.CDS.176, kb|g.215461.CDS.3236, kb|g.215461.CDS.142, kb|g.215461.CDS.342, kb|g.215461.CDS.389, kb|g.215461.CDS.3676, kb|g.215461.CDS.1426